Transport, periplasmatic in Escherichia coli O104 H4 str Ec11 4988 (part 6 of 6)
Subsystem of AGORA2 Escherichia coli O104 H4 str Ec11 4988, a genome-scale metabolic model of Escherichia coli O104 H4 str Ec11 4988, version 2.01. It holds 1159 reactions.

reaction | equation | compartment | EC | gene rule | PMID
beta-glucuronidase reaction product export SCH 57871, periplasmatic | SCH 57871 [cytosol] → SCH 57871 [periplasm] | several | - | - | -
SCH 57871 diffusion extracellular to periplasm | SCH 57871 [extracellular space] ⇌ SCH 57871 [periplasm] | several | - | - | -
selenite diffusion extracellular to periplasm | selenite [extracellular space] ⇌ selenite [periplasm] | several | - | - | -
selenate diffusion extracellular to periplasm | selenate [extracellular space] ⇌ selenate [periplasm] | several | - | - | -
D-serine diffusion extracellular to periplasm | D-serine [extracellular space] ⇌ D-serine [periplasm] | several | - | - | -
d_Serine transport via proton symport, periplasmatic | proton [periplasm] + D-serine [periplasm] ⇌ proton [cytosol] + D-serine [cytosol] | several | - | - | -
L-serine diffusion extracellular to periplasm | L-serine [extracellular space] ⇌ L-serine [periplasm] | several | - | - | -
Major Facilitator (Mfs) Tcdb:2.A.18.8.1, periplasmatic | proton [periplasm] + L-serine [periplasm] → proton [cytosol] + L-serine [cytosol] | several | - | - | -
Major Facilitator (Mfs) Tcdb:2.A.1.44.1, periplasmatic | L-serine [periplasm] ⇌ L-serine [cytosol] | several | - | - | -
Nw 1689 Acyl Glucuronide diffusion extracellular to periplasm | Nw 1689 Acyl Glucuronide [extracellular space] ⇌ Nw 1689 Acyl Glucuronide [periplasm] | several | - | - | -
Glucuronate transport in via proton symport Nw 1689 Acyl Glucuronide, periplasmatic | proton [periplasm] + Nw 1689 Acyl Glucuronide [periplasm] → proton [cytosol] + Nw 1689 Acyl Glucuronide [cytosol] | several | - | - | -
beta-glucuronidase reaction product export Nw 1689 (N-Dealkylated Safinamide), periplasmatic | Nw 1689 (N-Dealkylated Safinamide) [cytosol] → Nw 1689 (N-Dealkylated Safinamide) [periplasm] | several | - | - | -
Nw 1689 (N-Dealkylated Safinamide) diffusion extracellular to periplasm | Nw 1689 (N-Dealkylated Safinamide) [extracellular space] ⇌ Nw 1689 (N-Dealkylated Safinamide) [periplasm] | several | - | - | -
Sulfathiazole Glucuronide diffusion extracellular to periplasm | Sulfathiazole Glucuronide [extracellular space] ⇌ Sulfathiazole Glucuronide [periplasm] | several | - | - | -
Glucuronate transport in via proton symport Sulfathiazole Glucuronide, periplasmatic | proton [periplasm] + Sulfathiazole Glucuronide [periplasm] → proton [cytosol] + Sulfathiazole Glucuronide [cytosol] | several | - | - | -
beta-glucuronidase reaction product export Sulfathiazole, periplasmatic | Sulfathiazole [cytosol] → Sulfathiazole [periplasm] | several | - | - | -
Sulfathiazole diffusion extracellular to periplasm | Sulfathiazole [extracellular space] ⇌ Sulfathiazole [periplasm] | several | - | - | -
Siroheme diffusion extracellular to periplasm | Siroheme [extracellular space] ⇌ Siroheme [periplasm] | several | - | - | -
Siroheme transport via ABC system, periplasmatic | ATP [cytosol] + Water [cytosol] + Siroheme [periplasm] → ADP [cytosol] + proton [cytosol] + hydrogenphosphate [cytosol] + Siroheme [cytosol] | several | - | - | -
simvastatin-acyl-glucuronide diffusion extracellular to periplasm | simvastatin-acyl-glucuronide [extracellular space] ⇌ simvastatin-acyl-glucuronide [periplasm] | several | - | - | -
Glucuronate transport in via proton symport simvastatin-acyl-glucuronide, periplasmatic | proton [periplasm] + simvastatin-acyl-glucuronide [periplasm] → proton [cytosol] + simvastatin-acyl-glucuronide [cytosol] | several | - | - | -
2-Sulfamoylacetylphenol Glucuronide diffusion extracellular to periplasm | 2-Sulfamoylacetylphenol Glucuronide [extracellular space] ⇌ 2-Sulfamoylacetylphenol Glucuronide [periplasm] | several | - | - | -
Glucuronate transport in via proton symport 2-Sulfamoylacetylphenol Glucuronide, periplasmatic | proton [periplasm] + 2-Sulfamoylacetylphenol Glucuronide [periplasm] → proton [cytosol] + 2-Sulfamoylacetylphenol Glucuronide [cytosol] | several | - | - | -
beta-glucuronidase reaction product export 2-Sulfamoylacetylphenol, periplasmatic | 2-Sulfamoylacetylphenol [cytosol] → 2-Sulfamoylacetylphenol [periplasm] | several | - | - | -
2-Sulfamoylacetylphenol diffusion extracellular to periplasm | 2-Sulfamoylacetylphenol [extracellular space] ⇌ 2-Sulfamoylacetylphenol [periplasm] | several | - | - | -
beta-glucuronidase reaction product export simvastatin dihydroxy acid form, periplasmatic | simvastatin dihydroxy acid form [cytosol] → simvastatin dihydroxy acid form [periplasm] | several | - | - | -
simvastatin dihydroxy acid form diffusion extracellular to periplasm | simvastatin dihydroxy acid form [extracellular space] ⇌ simvastatin dihydroxy acid form [periplasm] | several | - | - | -
SN38 glucuronide diffusion extracellular to periplasm | SN38 glucuronide [extracellular space] ⇌ SN38 glucuronide [periplasm] | several | - | - | -
Glucuronate transport in via proton symport SN38 glucuronide, periplasmatic | proton [periplasm] + SN38 glucuronide [periplasm] → proton [cytosol] + SN38 glucuronide [cytosol] | several | - | - | -
beta-glucuronidase reaction product export SN-38 (active metabolite of irinotecan), periplasmatic | SN-38 [cytosol] → SN-38 [periplasm] | several | - | - | -
SN-38 diffusion extracellular to periplasm | SN-38 [extracellular space] ⇌ SN-38 [periplasm] | several | - | - | -
sulfate diffusion extracellular to periplasm | sulfate [extracellular space] ⇌ sulfate [periplasm] | several | - | - | -
sulfate transport in via proton symport, periplasmatic | proton [periplasm] + sulfate [periplasm] ⇌ proton [cytosol] + sulfate [cytosol] | several | - | - | -
sulfate transport via ABC system, periplasmatic | ATP [cytosol] + Water [cytosol] + sulfate [periplasm] → ADP [cytosol] + proton [cytosol] + hydrogenphosphate [cytosol] + sulfate [cytosol] | several | 3.6.3.25 | - | -
Spermidine diffusion extracellular to periplasm | Spermidine [extracellular space] ⇌ Spermidine [periplasm] | several | - | - | -
spermidine transport via ABC system, periplasmatic | ATP [cytosol] + Water [cytosol] + Spermidine [periplasm] → ADP [cytosol] + proton [cytosol] + hydrogenphosphate [cytosol] + Spermidine [cytosol] | several | 3.6.3.31 | - | -
Sulfinpyrazone Glucuronide diffusion extracellular to periplasm | Sulfinpyrazone Glucuronide [extracellular space] ⇌ Sulfinpyrazone Glucuronide [periplasm] | several | - | - | -
Glucuronate transport in via proton symport Sulfinpyrazone Glucuronide, periplasmatic | proton [periplasm] + Sulfinpyrazone Glucuronide [periplasm] → proton [cytosol] + Sulfinpyrazone Glucuronide [cytosol] | several | - | - | -
Sulfinpyrazone Sulfone Glucuronide diffusion extracellular to periplasm | Sulfinpyrazone Sulfone Glucuronide [extracellular space] ⇌ Sulfinpyrazone Sulfone Glucuronide [periplasm] | several | - | - | -
Glucuronate transport in via proton symport Sulfinpyrazone Sulfone Glucuronide, periplasmatic | proton [periplasm] + Sulfinpyrazone Sulfone Glucuronide [periplasm] → proton [cytosol] + Sulfinpyrazone Sulfone Glucuronide [cytosol] | several | - | - | -
beta-glucuronidase reaction product export Sulfinpyrazone Sulfone, periplasmatic | Sulfinpyrazone Sulfone [cytosol] → Sulfinpyrazone Sulfone [periplasm] | several | - | - | -
Sulfinpyrazone Sulfone diffusion extracellular to periplasm | Sulfinpyrazone Sulfone [extracellular space] ⇌ Sulfinpyrazone Sulfone [periplasm] | several | - | - | -
beta-glucuronidase reaction product export Sulfinpyrazone, periplasmatic | Sulfinpyrazone [cytosol] → Sulfinpyrazone [periplasm] | several | - | - | -
Sulfinpyrazone diffusion extracellular to periplasm | Sulfinpyrazone [extracellular space] ⇌ Sulfinpyrazone [periplasm] | several | - | - | -
Sitagliptin M3 (Ether Glucuronide Conjugate Of A Hydroxylated Derivative) diffusion extracellular to periplasm | Sitagliptin M3 (Ether Glucuronide Conjugate Of A Hydroxylated Derivative) [extracellular space] ⇌ Sitagliptin M3 (Ether Glucuronide Conjugate Of A Hydroxylated Derivative) [periplasm] | several | - | - | -
Glucuronate transport in via proton symport Sitagliptin M3 (Ether Glucuronide Conjugate Of A Hydroxylated Derivative), periplasm... <Preview truncated at 128 characters> | proton [periplasm] + Sitagliptin M3 (Ether Glucuronide Conjugate Of A Hydroxylated Derivative) [periplasm] → proton [cytosol] + Sitagliptin M3 (Ether Glucuronide Conjugate Of A Hydroxylated Derivative) [cytosol] | several | - | - | -
Sitagliptin M4 (N-Carbomyl Glucuronide Conjugate) diffusion extracellular to periplasm | Sitagliptin M4 (N-Carbomyl Glucuronide Conjugate) [extracellular space] ⇌ Sitagliptin M4 (N-Carbomyl Glucuronide Conjugate) [periplasm] | several | - | - | -
Glucuronate transport in via proton symport Sitagliptin M4 (N-Carbomyl Glucuronide Conjugate), periplasmatic | proton [periplasm] + Sitagliptin M4 (N-Carbomyl Glucuronide Conjugate) [periplasm] → proton [cytosol] + Sitagliptin M4 (N-Carbomyl Glucuronide Conjugate) [cytosol] | several | - | - | -
beta-glucuronidase reaction product export Sitagliptin, periplasmatic | Sitagliptin [cytosol] → Sitagliptin [periplasm] | several | - | - | -
Sitagliptin diffusion extracellular to periplasm | Sitagliptin [extracellular space] ⇌ Sitagliptin [periplasm] | several | - | - | -
Stachyose diffusion extracellular to periplasm | Stachyose [extracellular space] ⇌ Stachyose [periplasm] | several | - | - | -
stachyose transport via ABC system (import), periplasmatic | ATP [cytosol] + Water [cytosol] + Stachyose [periplasm] → ADP [cytosol] + proton [cytosol] + hydrogenphosphate [cytosol] + Stachyose [cytosol] | several | - | - | -
Sucrose diffusion extracellular to periplasm | Sucrose [extracellular space] ⇌ Sucrose [periplasm] | several | - | - | -
sucrose transport via PEP:Pyr PTS, periplasmatic | Phosphoenolpyruvate [cytosol] + Sucrose [periplasm] → Pyruvate [cytosol] + Sucrose 6-phosphate [cytosol] | several | - | - | -
sulfoacetate diffusion extracellular to periplasm | sulfoacetate [extracellular space] ⇌ sulfoacetate [periplasm] | several | - | - | -
sulfoacetate transport via ABC system, periplasmatic | ATP [cytosol] + Water [cytosol] + sulfoacetate [periplasm] → ADP [cytosol] + proton [cytosol] + hydrogenphosphate [cytosol] + sulfoacetate [cytosol] | several | - | - | -
S-4-Hydroxywarfarin Glucuronate diffusion extracellular to periplasm | S-4-Hydroxywarfarin Glucuronate [extracellular space] ⇌ S-4-Hydroxywarfarin Glucuronate [periplasm] | several | - | - | -
Glucuronate transport in via proton symport S-4-Hydroxywarfarin Glucuronate, periplasmatic | S-4-Hydroxywarfarin Glucuronate [periplasm] + proton [periplasm] → S-4-Hydroxywarfarin Glucuronate [cytosol] + proton [cytosol] | several | - | - | -
beta-glucuronidase reaction product export S-4-Hydroxywarfarin, periplasmatic | S-4-Hydroxywarfarin [cytosol] → S-4-Hydroxywarfarin [periplasm] | several | - | - | -
S-4-Hydroxywarfarin diffusion extracellular to periplasm | S-4-Hydroxywarfarin [extracellular space] ⇌ S-4-Hydroxywarfarin [periplasm] | several | - | - | -
S-6-Hydroxywarfarin Glucuronate diffusion extracellular to periplasm | S-6-Hydroxywarfarin Glucuronate [extracellular space] ⇌ S-6-Hydroxywarfarin Glucuronate [periplasm] | several | - | - | -
Glucuronate transport in via proton symport S-6-Hydroxywarfarin Glucuronate, periplasmatic | S-6-Hydroxywarfarin Glucuronate [periplasm] + proton [periplasm] → S-6-Hydroxywarfarin Glucuronate [cytosol] + proton [cytosol] | several | - | - | -
beta-glucuronidase reaction product export S-6-Hydroxywarfarin, periplasmatic | S-6-Hydroxywarfarin [cytosol] → S-6-Hydroxywarfarin [periplasm] | several | - | - | -
S-6-Hydroxywarfarin diffusion extracellular to periplasm | S-6-Hydroxywarfarin [extracellular space] ⇌ S-6-Hydroxywarfarin [periplasm] | several | - | - | -
D-Tagaturonate diffusion extracellular to periplasm | D-Tagaturonate [extracellular space] ⇌ D-Tagaturonate [periplasm] | several | - | - | -
D-Tagaturonate transport via ABC system, periplasmatic | ATP [cytosol] + Water [cytosol] + D-Tagaturonate [periplasm] → ADP [cytosol] + proton [cytosol] + hydrogenphosphate [cytosol] + D-Tagaturonate [cytosol] | several | - | - | -
N-(2-Methyl-3-Chlorophenyl)-Anthranilic Acid diffusion extracellular to periplasm | N-(2-Methyl-3-Chlorophenyl)-Anthranilic Acid [extracellular space] ⇌ N-(2-Methyl-3-Chlorophenyl)-Anthranilic Acid [periplasm] | several | - | - | -
Glucuronate transport in via proton symport N-(2-Methyl-3-Chlorophenyl)-Anthranilic Acid, periplasmatic | proton [periplasm] + N-(2-Methyl-3-Chlorophenyl)-Anthranilic Acid [periplasm] → proton [cytosol] + N-(2-Methyl-3-Chlorophenyl)-Anthranilic Acid [cytosol] | several | - | - | -
Taurine diffusion extracellular to periplasm | Taurine [extracellular space] ⇌ Taurine [periplasm] | several | - | - | -
taurine transport via ABC system, periplasmatic | ATP [cytosol] + Water [cytosol] + Taurine [periplasm] → ADP [cytosol] + proton [cytosol] + hydrogenphosphate [cytosol] + Taurine [cytosol] | several | 3.6.3.36 | - | -
Taurocholate diffusion extracellular to periplasm | taurocholate [extracellular space] ⇌ taurocholate [periplasm] | several | - | - | -
taurochenodeoxycholate diffusion extracellular to periplasm | taurochenodeoxycholate [extracellular space] ⇌ taurochenodeoxycholate [periplasm] | several | - | - | -
Taurodeoxycholic acid diffusion extracellular to periplasm | Taurodeoxycholic acid [extracellular space] ⇌ Taurodeoxycholic acid [periplasm] | several | - | - | -
Troglitazone Glucuronide diffusion extracellular to periplasm | Troglitazone Glucuronide [extracellular space] ⇌ Troglitazone Glucuronide [periplasm] | several | - | - | -
Glucuronate transport in via proton symport Troglitazone Glucuronide, periplasmatic | proton [periplasm] + Troglitazone Glucuronide [periplasm] → proton [cytosol] + Troglitazone Glucuronide [cytosol] | several | - | - | -
beta-glucuronidase reaction product export Troglitazone, periplasmatic | Troglitazone [cytosol] → Troglitazone [periplasm] | several | - | - | -
Troglitazone diffusion extracellular to periplasm | Troglitazone [extracellular space] ⇌ Troglitazone [periplasm] | several | - | - | -
Tetrahydrofolate secretion, periplasmatic | 5,6,7,8-Tetrahydrofolate [cytosol] → 5,6,7,8-Tetrahydrofolate [periplasm] | several | - | - | -
5,6,7,8-Tetrahydrofolate diffusion extracellular to periplasm | 5,6,7,8-Tetrahydrofolate [extracellular space] ⇌ 5,6,7,8-Tetrahydrofolate [periplasm] | several | - | - | -
Thiamin diffusion extracellular to periplasm | Thiamin [extracellular space] ⇌ Thiamin [periplasm] | several | - | - | -
thiamine transport via ABC system, periplasmatic | ATP [cytosol] + Water [cytosol] + Thiamin [periplasm] → ADP [cytosol] + proton [cytosol] + hydrogenphosphate [cytosol] + Thiamin [cytosol] | several | - | - | -
Thiamine export via diffusion, periplasmatic | Thiamin [cytosol] → Thiamin [periplasm] | several | - | - | -
L-threonine diffusion extracellular to periplasm | L-threonine [extracellular space] ⇌ L-threonine [periplasm] | several | - | - | -
L-threonine reversible transport via proton symport, periplasmatic | proton [periplasm] + L-threonine [periplasm] ⇌ proton [cytosol] + L-threonine [cytosol] | several | - | - | -
beta-glucuronidase reaction product export thiomethyl-sulphoxide-conjugate-acetaminophen, periplasmatic | thiomethyl-sulphoxide-conjugate-acetaminophen [cytosol] → thiomethyl-sulphoxide-conjugate-acetaminophen [periplasm] | several | - | - | -
thiomethyl-sulphoxide-conjugate-acetaminophen diffusion extracellular to periplasm | thiomethyl-sulphoxide-conjugate-acetaminophen [extracellular space] ⇌ thiomethyl-sulphoxide-conjugate-acetaminophen [periplasm] | several | - | - | -
Thymidine diffusion extracellular to periplasm | Thymidine [extracellular space] ⇌ Thymidine [periplasm] | several | - | - | -
Thymidine Transport in via Proton Symport Reversible, periplasmatic | proton [periplasm] + Thymidine [periplasm] ⇌ proton [cytosol] + Thymidine [cytosol] | several | - | - | -
Thymidine Transport in via Sodium Symport, periplasmatic | Sodium [periplasm] + Thymidine [periplasm] → Sodium [cytosol] + Thymidine [cytosol] | several | - | - | -
beta-glucuronidase reaction product export Tolfenamic Acid 1A, periplasmatic | Tolfenamic Acid 1A [cytosol] → Tolfenamic Acid 1A [periplasm] | several | - | - | -
Tolfenamic Acid 1A diffusion extracellular to periplasm | Tolfenamic Acid 1A [extracellular space] ⇌ Tolfenamic Acid 1A [periplasm] | several | - | - | -
beta-glucuronidase reaction product export Tolfenamic Acid 1B, periplasmatic | Tolfenamic Acid 1B [cytosol] → Tolfenamic Acid 1B [periplasm] | several | - | - | -
Tolfenamic Acid 1B diffusion extracellular to periplasm | Tolfenamic Acid 1B [extracellular space] ⇌ Tolfenamic Acid 1B [periplasm] | several | - | - | -
beta-glucuronidase reaction product export Tolfenamic Acid 1X, periplasmatic | Tolfenamic Acid 1X [cytosol] → Tolfenamic Acid 1X [periplasm] | several | - | - | -
Tolfenamic Acid 1X diffusion extracellular to periplasm | Tolfenamic Acid 1X [extracellular space] ⇌ Tolfenamic Acid 1X [periplasm] | several | - | - | -
beta-glucuronidase reaction product export Tolfenamic Acid 2A, periplasmatic | Tolfenamic Acid 2A [cytosol] → Tolfenamic Acid 2A [periplasm] | several | - | - | -
Tolfenamic Acid 2A diffusion extracellular to periplasm | Tolfenamic Acid 2A [extracellular space] ⇌ Tolfenamic Acid 2A [periplasm] | several | - | - | -
beta-glucuronidase reaction product export Tolfenamic Acid 2, periplasmatic | Tolfenamic Acid 2 [cytosol] → Tolfenamic Acid 2 [periplasm] | several | - | - | -
Tolfenamic Acid 2 diffusion extracellular to periplasm | Tolfenamic Acid 2 [extracellular space] ⇌ Tolfenamic Acid 2 [periplasm] | several | - | - | -
beta-glucuronidase reaction product export Tolfenamic Acid 3, periplasmatic | Tolfenamic Acid 3 [cytosol] → Tolfenamic Acid 3 [periplasm] | several | - | - | -
Tolfenamic Acid 3 diffusion extracellular to periplasm | Tolfenamic Acid 3 [extracellular space] ⇌ Tolfenamic Acid 3 [periplasm] | several | - | - | -
beta-glucuronidase reaction product export Tolfenamic Acid 4, periplasmatic | Tolfenamic Acid 4 [cytosol] → Tolfenamic Acid 4 [periplasm] | several | - | - | -
Tolfenamic Acid 4 diffusion extracellular to periplasm | Tolfenamic Acid 4 [extracellular space] ⇌ Tolfenamic Acid 4 [periplasm] | several | - | - | -
N-(2-Hydroxymethyl-3-Chlorophenyl)-Anthranilic Acid  diffusion extracellular to periplasm | N-(2-Hydroxymethyl-3-Chlorophenyl)-Anthranilic Acid [extracellular space] ⇌ N-(2-Hydroxymethyl-3-Chlorophenyl)-Anthranilic Acid [periplasm] | several | - | - | -
Glucuronate transport in via proton symport N-(2-Hydroxymethyl-3-Chlorophenyl)-Anthranilic Acid, periplasmatic | proton [periplasm] + N-(2-Hydroxymethyl-3-Chlorophenyl)-Anthranilic Acid [periplasm] → proton [cytosol] + N-(2-Hydroxymethyl-3-Chlorophenyl)-Anthranilic Acid [cytosol] | several | - | - | -
N-(2-Hydroxymethyl-3-Chloro-4-Hydroxyphenyl)-Anthranilic Acid  diffusion extracellular to periplasm | N-(2-Hydroxymethyl-3-Chloro-4-Hydroxyphenyl)-Anthranilic Acid [extracellular space] ⇌ N-(2-Hydroxymethyl-3-Chloro-4-Hydroxyphenyl)-Anthranilic Acid [periplasm] | several | - | - | -
Glucuronate transport in via proton symport N-(2-Hydroxymethyl-3-Chloro-4-Hydroxyphenyl)-Anthranilic Acid, periplasmatic | proton [periplasm] + N-(2-Hydroxymethyl-3-Chloro-4-Hydroxyphenyl)-Anthranilic Acid [periplasm] → proton [cytosol] + N-(2-Hydroxymethyl-3-Chloro-4-Hydroxyphenyl)-Anthranilic Acid [cytosol] | several | - | - | -
N-(2-Formyl-3-Chlorophenyl) Anthranilic Acid  diffusion extracellular to periplasm | N-(2-Formyl-3-Chlorophenyl) Anthranilic Acid [extracellular space] ⇌ N-(2-Formyl-3-Chlorophenyl) Anthranilic Acid [periplasm] | several | - | - | -
Glucuronate transport in via proton symport N-(2-Formyl-3-Chlorophenyl) Anthranilic Acid, periplasmatic | proton [periplasm] + N-(2-Formyl-3-Chlorophenyl) Anthranilic Acid [periplasm] → proton [cytosol] + N-(2-Formyl-3-Chlorophenyl) Anthranilic Acid [cytosol] | several | - | - | -
Tolfenamic Acid M4A diffusion extracellular to periplasm | Tolfenamic Acid M4A [extracellular space] ⇌ Tolfenamic Acid M4A [periplasm] | several | - | - | -
Glucuronate transport in via proton symport Tolfenamic Acid M4A, periplasmatic | proton [periplasm] + Tolfenamic Acid M4A [periplasm] → proton [cytosol] + Tolfenamic Acid M4A [cytosol] | several | - | - | -
N-(2-Methyl-3- Chloro-4-Hydroxyphenyl)-Anthranilic Acid  diffusion extracellular to periplasm | N-(2-Methyl-3- Chloro-4-Hydroxyphenyl)-Anthranilic Acid [extracellular space] ⇌ N-(2-Methyl-3- Chloro-4-Hydroxyphenyl)-Anthranilic Acid [periplasm] | several | - | - | -
Glucuronate transport in via proton symport N-(2-Methyl-3- Chloro-4-Hydroxyphenyl)-Anthranilic Acid, periplasmatic | proton [periplasm] + N-(2-Methyl-3- Chloro-4-Hydroxyphenyl)-Anthranilic Acid [periplasm] → proton [cytosol] + N-(2-Methyl-3- Chloro-4-Hydroxyphenyl)-Anthranilic Acid [cytosol] | several | - | - | -
Tolfenamic Acid M5A diffusion extracellular to periplasm | Tolfenamic Acid M5A [extracellular space] ⇌ Tolfenamic Acid M5A [periplasm] | several | - | - | -
Glucuronate transport in via proton symport Tolfenamic Acid M5A, periplasmatic | proton [periplasm] + Tolfenamic Acid M5A [periplasm] → proton [cytosol] + Tolfenamic Acid M5A [cytosol] | several | - | - | -
Tolfenamic Acid M5B diffusion extracellular to periplasm | Tolfenamic Acid M5B [extracellular space] ⇌ Tolfenamic Acid M5B [periplasm] | several | - | - | -
Glucuronate transport in via proton symport Tolfenamic Acid M5B, periplasmatic | proton [periplasm] + Tolfenamic Acid M5B [periplasm] → proton [cytosol] + Tolfenamic Acid M5B [cytosol] | several | - | - | -
N-(2-Methyl-3-Chloro-5-Hydroxyphenyl)-Anthranilic Acid  diffusion extracellular to periplasm | N-(2-Methyl-3-Chloro-5-Hydroxyphenyl)-Anthranilic Acid [extracellular space] ⇌ N-(2-Methyl-3-Chloro-5-Hydroxyphenyl)-Anthranilic Acid [periplasm] | several | - | - | -
Glucuronate transport in via proton symport N-(2-Methyl-3-Chloro-5-Hydroxyphenyl)-Anthranilic Acid, periplasmatic | proton [periplasm] + N-(2-Methyl-3-Chloro-5-Hydroxyphenyl)-Anthranilic Acid [periplasm] → proton [cytosol] + N-(2-Methyl-3-Chloro-5-Hydroxyphenyl)-Anthranilic Acid [cytosol] | several | - | - | -
beta-glucuronidase reaction product export N-(2-Methyl-3-Chloro-5-Hydroxyphenyl)-Anthranilic Acid, periplasmatic | N-(2-Methyl-3-Chloro-5-Hydroxyphenyl)-Anthranilic Acid [cytosol] → N-(2-Methyl-3-Chloro-5-Hydroxyphenyl)-Anthranilic Acid [periplasm] | several | - | - | -
N-(2-Carboxy-3-Chlorophenyl)-Anthranilic Acid  diffusion extracellular to periplasm | N-(2-Carboxy-3-Chlorophenyl)-Anthranilic Acid [extracellular space] ⇌ N-(2-Carboxy-3-Chlorophenyl)-Anthranilic Acid [periplasm] | several | - | - | -
Glucuronate transport in via proton symport N-(2-Carboxy-3-Chlorophenyl)-Anthranilic Acid, periplasmatic | proton [periplasm] + N-(2-Carboxy-3-Chlorophenyl)-Anthranilic Acid [periplasm] → proton [cytosol] + N-(2-Carboxy-3-Chlorophenyl)-Anthranilic Acid [cytosol] | several | - | - | -
N-(2-Methyl-3-Chloro-4-Metoxyphenyl)-Anthranilic Acid  diffusion extracellular to periplasm | N-(2-Methyl-3-Chloro-4-Metoxyphenyl)-Anthranilic Acid [extracellular space] ⇌ N-(2-Methyl-3-Chloro-4-Metoxyphenyl)-Anthranilic Acid [periplasm] | several | - | - | -
Glucuronate transport in via proton symport N-(2-Methyl-3-Chloro-4-Metoxyphenyl)-Anthranilic Acid, periplasmatic | proton [periplasm] + N-(2-Methyl-3-Chloro-4-Metoxyphenyl)-Anthranilic Acid [periplasm] → proton [cytosol] + N-(2-Methyl-3-Chloro-4-Metoxyphenyl)-Anthranilic Acid [cytosol] | several | - | - | -
beta-glucuronidase reaction product export Tolfenamic Acid, periplasmatic | Tolfenamic Acid [cytosol] → Tolfenamic Acid [periplasm] | several | - | - | -
Tolfenamic Acid diffusion extracellular to periplasm | Tolfenamic Acid [extracellular space] ⇌ Tolfenamic Acid [periplasm] | several | - | - | -
Telmisartan Glucuronide diffusion extracellular to periplasm | Telmisartan Glucuronide [extracellular space] ⇌ Telmisartan Glucuronide [periplasm] | several | - | - | -
Glucuronate transport in via proton symport Telmisartan Glucuronide, periplasmatic | proton [periplasm] + Telmisartan Glucuronide [periplasm] → proton [cytosol] + Telmisartan Glucuronide [cytosol] | several | - | - | -
beta-glucuronidase reaction product export Telmisartan, periplasmatic | Telmisartan [cytosol] → Telmisartan [periplasm] | several | - | - | -
Telmisartan diffusion extracellular to periplasm | Telmisartan [extracellular space] ⇌ Telmisartan [periplasm] | several | - | - | -
beta-glucuronidase reaction product export thiomethyl-conjugate-acetaminophen, periplasmatic | thiomethyl-conjugate-acetaminophen [cytosol] → thiomethyl-conjugate-acetaminophen [periplasm] | several | - | - | -
thiomethyl-conjugate-acetaminophen diffusion extracellular to periplasm | thiomethyl-conjugate-acetaminophen [extracellular space] ⇌ thiomethyl-conjugate-acetaminophen [periplasm] | several | - | - | -
Trimethylamine N-oxide diffusion extracellular to periplasm | Trimethylamine N-oxide [extracellular space] ⇌ Trimethylamine N-oxide [periplasm] | several | - | - | -
trimethylamine diffusion extracellular to periplasm | trimethylamine [extracellular space] ⇌ trimethylamine [periplasm] | several | - | - | -
Tolcapone N-Acetyl Amino Glucuronide diffusion extracellular to periplasm | Tolcapone N-Acetyl Amino Glucuronide [extracellular space] ⇌ Tolcapone N-Acetyl Amino Glucuronide [periplasm] | several | - | - | -
Glucuronate transport in via proton symport Tolcapone N-Acetyl Amino Glucuronide, periplasmatic | proton [periplasm] + Tolcapone N-Acetyl Amino Glucuronide [periplasm] → proton [cytosol] + Tolcapone N-Acetyl Amino Glucuronide [cytosol] | several | - | - | -
beta-glucuronidase reaction product export Tolcapone N-Acetyl Amino Metabolite, periplasmatic | Tolcapone N-Acetyl Amino Metabolite [cytosol] → Tolcapone N-Acetyl Amino Metabolite [periplasm] | several | - | - | -
Tolcapone N-Acetyl Amino Metabolite diffusion extracellular to periplasm | Tolcapone N-Acetyl Amino Metabolite [extracellular space] ⇌ Tolcapone N-Acetyl Amino Metabolite [periplasm] | several | - | - | -
Tolcapone Amine Glucuronide diffusion extracellular to periplasm | Tolcapone Amine Glucuronide [extracellular space] ⇌ Tolcapone Amine Glucuronide [periplasm] | several | - | - | -
Glucuronate transport in via proton symport Tolcapone Amine Glucuronide, periplasmatic | proton [periplasm] + Tolcapone Amine Glucuronide [periplasm] → proton [cytosol] + Tolcapone Amine Glucuronide [cytosol] | several | - | - | -
beta-glucuronidase reaction product export Tolcapone Amine Derivative, periplasmatic | Tolcapone Amine Derivative [cytosol] → Tolcapone Amine Derivative [periplasm] | several | - | - | -
Tolcapone Amine Derivative diffusion extracellular to periplasm | Tolcapone Amine Derivative [extracellular space] ⇌ Tolcapone Amine Derivative [periplasm] | several | - | - | -
Tolcapone 3-Beta-D-Glucuronide diffusion extracellular to periplasm | Tolcapone 3-Beta-D-Glucuronide [extracellular space] ⇌ Tolcapone 3-Beta-D-Glucuronide [periplasm] | several | - | - | -
Glucuronate transport in via proton symport Tolcapone 3-Beta-D-Glucuronide, periplasmatic | proton [periplasm] + Tolcapone 3-Beta-D-Glucuronide [periplasm] → proton [cytosol] + Tolcapone 3-Beta-D-Glucuronide [cytosol] | several | - | - | -
beta-glucuronidase reaction product export Tolcapone?Ñ?è, periplasmatic | Tolcapone [cytosol] → Tolcapone [periplasm] | several | - | - | -
Tolcapone?Ñ?è diffusion extracellular to periplasm | Tolcapone [extracellular space] ⇌ Tolcapone [periplasm] | several | - | - | -
beta-glucuronidase reaction product export Tempol Hydroxylamine, periplasmatic | Tempol Hydroxylamine [cytosol] → Tempol Hydroxylamine [periplasm] | several | - | - | -
Tempol Hydroxylamine diffusion extracellular to periplasm | Tempol Hydroxylamine [extracellular space] ⇌ Tempol Hydroxylamine [periplasm] | several | - | - | -
Tempol 1-O-Glucuronide And 4-O-Glucoside diffusion extracellular to periplasm | Tempol 1-O-Glucuronide And 4-O-Glucoside [extracellular space] ⇌ Tempol 1-O-Glucuronide And 4-O-Glucoside [periplasm] | several | - | - | -
Glucuronate transport in via proton symport Tempol 1-O-Glucuronide And 4-O-Glucoside, periplasmatic | proton [periplasm] + Tempol 1-O-Glucuronide And 4-O-Glucoside [periplasm] → proton [cytosol] + Tempol 1-O-Glucuronide And 4-O-Glucoside [cytosol] | several | - | - | -
Tempol 4-O-Glucuronide diffusion extracellular to periplasm | Tempol 4-O-Glucuronide [extracellular space] ⇌ Tempol 4-O-Glucuronide [periplasm] | several | - | - | -
Glucuronate transport in via proton symport Tempol 4-O-Glucuronide, periplasmatic | proton [periplasm] + Tempol 4-O-Glucuronide [periplasm] → proton [cytosol] + Tempol 4-O-Glucuronide [cytosol] | several | - | - | -
beta-glucuronidase reaction product export Tempol 4-O-Glucoside, periplasmatic | Tempol 4-O-Glucoside [cytosol] → Tempol 4-O-Glucoside [periplasm] | several | - | - | -
Tempol 4-O-Glucoside diffusion extracellular to periplasm | Tempol 4-O-Glucoside [extracellular space] ⇌ Tempol 4-O-Glucoside [periplasm] | several | - | - | -
Trehalose diffusion extracellular to periplasm | Trehalose [extracellular space] ⇌ Trehalose [periplasm] | several | - | - | -
trehalose transport via PEP:Pyr PTS, periplasmatic | Phosphoenolpyruvate [cytosol] + Trehalose [periplasm] → Pyruvate [cytosol] + alpha,alpha-Trehalose 6-phosphate [cytosol] | several | 2.7.1.69 | - | -
L-tryptophan diffusion extracellular to periplasm | L-tryptophan [extracellular space] ⇌ L-tryptophan [periplasm] | several | - | - | -
L-tryptophan reversible transport via proton symport, periplasmatic | proton [periplasm] + L-tryptophan [periplasm] ⇌ proton [cytosol] + L-tryptophan [cytosol] | several | - | - | -
thiomethyl-sulphoxide-acetaminophen-glucuronide diffusion extracellular to periplasm | thiomethyl-sulphoxide-acetaminophen-glucuronide [extracellular space] ⇌ thiomethyl-sulphoxide-acetaminophen-glucuronide [periplasm] | several | - | - | -
Glucuronate transport in via proton symport thiomethyl-sulphoxide-acetaminophen-glucuronide, periplasmatic | proton [periplasm] + thiomethyl-sulphoxide-acetaminophen-glucuronide [periplasm] → proton [cytosol] + thiomethyl-sulphoxide-acetaminophen-glucuronide [cytosol] | several | - | - | -
thiosulfate(2-) diffusion extracellular to periplasm | thiosulfate(2-) [extracellular space] ⇌ thiosulfate(2-) [periplasm] | several | - | - | -
thiosulfate transport via ABC system, periplasmatic | ATP [cytosol] + Water [cytosol] + thiosulfate(2-) [periplasm] → ADP [cytosol] + proton [cytosol] + hydrogenphosphate [cytosol] + thiosulfate(2-) [cytosol] | several | 3.6.3.25 | - | -
tetradecanoate (n-C14:0) diffusion extracellular to periplasm | tetradecanoate (n-C14:0) [extracellular space] ⇌ tetradecanoate (n-C14:0) [periplasm] | several | - | - | -
Tetradecanoate transport via proton symport, periplasmatic | proton [periplasm] + tetradecanoate (n-C14:0) [periplasm] → proton [cytosol] + tetradecanoate (n-C14:0) [cytosol] | several | - | - | -
L-tyrosine diffusion extracellular to periplasm | L-tyrosine [extracellular space] ⇌ L-tyrosine [periplasm] | several | - | - | -
L-tyrosine reversible transport via proton symport, periplasmatic | proton [periplasm] + L-tyrosine [periplasm] ⇌ proton [cytosol] + L-tyrosine [cytosol] | several | - | - | -
uracil diffusion extracellular to periplasm | uracil [extracellular space] ⇌ uracil [periplasm] | several | - | - | -
uracil transport in via proton symport, periplasmatic | proton [periplasm] + uracil [periplasm] → proton [cytosol] + uracil [cytosol] | several | - | - | -
Uridine diffusion extracellular to periplasm | Uridine [extracellular space] ⇌ Uridine [periplasm] | several | - | - | -
Uridine Transport in via Proton Symport Reversible, periplasmatic | proton [periplasm] + Uridine [periplasm] ⇌ proton [cytosol] + Uridine [cytosol] | several | - | - | -
Uridine Transport in via Sodium Symport, periplasmatic | Sodium [periplasm] + Uridine [periplasm] → Sodium [cytosol] + Uridine [cytosol] | several | - | - | -
L-valine diffusion extracellular to periplasm | L-valine [extracellular space] ⇌ L-valine [periplasm] | several | - | - | -
L-valine transport via ABC system, periplasmatic | ATP [cytosol] + Water [cytosol] + L-valine [periplasm] → ADP [cytosol] + proton [cytosol] + hydrogenphosphate [cytosol] + L-valine [cytosol] | several | - | - | -
L-valine reversible transport via proton symport, periplasmatic | proton [periplasm] + L-valine [periplasm] ⇌ proton [cytosol] + L-valine [cytosol] | several | - | - | -
L-Valine Transport in via Sodium Symport, periplasmatic | Sodium [periplasm] + L-valine [periplasm] → Sodium [cytosol] + L-valine [cytosol] | several | - | - | -
Xanthine diffusion extracellular to periplasm | Xanthine [extracellular space] ⇌ Xanthine [periplasm] | several | - | - | -
xanthine transport in via proton symport, periplasmatic | proton [periplasm] + Xanthine [periplasm] → proton [cytosol] + Xanthine [cytosol] | several | - | - | -
xanthosine diffusion extracellular to periplasm | xanthosine [extracellular space] ⇌ xanthosine [periplasm] | several | - | - | -
Xanthosine transport via proton symport (periplasm), periplasmatic | proton [periplasm] + xanthosine [periplasm] ⇌ proton [cytosol] + xanthosine [cytosol] | several | - | - | -
aldehydo-D-xylose diffusion extracellular to periplasm | aldehydo-D-xylose [extracellular space] ⇌ aldehydo-D-xylose [periplasm] | several | - | - | -
D-xylose transport via ABC system, periplasmatic | ATP [cytosol] + Water [cytosol] + aldehydo-D-xylose [periplasm] → ADP [cytosol] + proton [cytosol] + hydrogenphosphate [cytosol] + aldehydo-D-xylose [cytosol] | several | - | - | -
D-Xylose Reversible Transport, periplasmatic | aldehydo-D-xylose [periplasm] ⇌ aldehydo-D-xylose [cytosol] | several | - | - | -
Zinc diffusion extracellular to periplasm | Zinc [extracellular space] ⇌ Zinc [periplasm] | several | - | - | -
zinc transport via ABC system, periplasmatic | ATP [cytosol] + Water [cytosol] + Zinc [periplasm] → ADP [cytosol] + proton [cytosol] + hydrogenphosphate [cytosol] + Zinc [cytosol] | several | 3.6.3.5 | - | -